EMBL GEMs Bifidobacterium gallicum DSM 20093 LMG 11596: NAD Metabolism
Organism: Bifidobacterium gallicum DSM 20093 LMG 11596
3 reactions and 2 genes.
The model file names no subsystems; reactions are grouped by the subsystem or pathway that their identifiers have in BiGG, VMH, KEGG or MetaCyc, so a group may be only a fragment of its pathway.

reaction | equation | compartment | EC | gene rule | PMID
Nicotinate-mononucleotide adenylyltransferase | ATP + Deamino-NAD+ + L-Glutamine + H2O -> AMP + L-Glutamate + H+ + NAD+ + Diphosphate | cytosol | 6.3.5.1 | WP_006293910.1 | -
Nicotinamide ribonucleotide phosphohydrolase | H2O + NMN -> Phosphate + N Ribosylnicotinamide C11H15N2O5 | cytosol | 3.1.3.5 | - | -
Purine nucleoside phosphorylase | Phosphate + N Ribosylnicotinamide C11H15N2O5 <-> H+ + Nicotinamide + Alpha-D-Ribose 1-phosphate | cytosol | 2.4.2.1 | WP_006295102.1 | -

Genes: WP_006293910.1, WP_006295102.1